One subsystem of Gut microbiome atlas model msp_0383, a genome-scale metabolic model of Dialister succinatiphilus (metagenomic species pangenome msp_0383): 6 reactions.
The model file names no subsystems; reactions are grouped by the subsystem or pathway that their identifiers have in BiGG, VMH, KEGG or MetaCyc, so a group may be only a fragment of its pathway.

reaction | equation | compartment | EC | gene rule | PMID
Chloroacetaldehyde:NAD+ oxidoreductase | H2O + NAD + 2-Chloroethanal -> NADH + 2 H+ + Chloroacetic acid | cytosol | 1.2.1.3 | - | -
rxn06926 | H2O + ATP + H+ + Ethyne + Reducedferredoxin <-> ADP + Phosphate + Ethylene + Oxidizedferredoxin | cytosol | 1.18.6.1 | - | -
trans-3-Chloro-2-propene-1-ol:NAD+ oxidoreductase | NAD + trans-3-Chloro-2-propene-1-ol <-> NADH + H+ + 3-Chloroallyl aldehyde | cytosol | 1.1.1.1 | - | -
rxn03552 | H2O + 3-Chloroallyl aldehyde -> 3 H+ + trans-3-Chloroacrylic acid | cytosol | 1.2.1.3 | - | -
cis-3-Chloro-2-propene-1-ol:NAD+ oxidoreductase | NAD + cis-3-Chloro-2-propene-1-ol <-> NADH + H+ + cis-3-Chloroallyl aldehyde | cytosol | 1.1.1.1 | - | -
rxn06890 | H2O + cis-3-Chloroallyl aldehyde -> 3 H+ + cis-3-Chloroacrylic acid | cytosol | 1.2.1.3 | - | -

Subsystem: Chloroalkane and chloroalkene degradation